A KEGG organism pathway
Organism: Streptomyces sp. Go40/10 (Prokaryotes > Bacteria > Actinomycetota > Streptomyces)
Derived from the reference map by orthology, which does not show that the pathway is active here.
Only part of this genome's gene assignments is listed here.

## Reaction sequence 1 (genes listed for only part of it)
1) L-Valine <=> 3-Methyl-2-oxobutanoic acid. Reaction R01214.
2) 3-Methyl-2-oxobutanoic acid => 2-Dehydropantoate. 5,10-Methylenetetrahydrofolate + 3-Methyl-2-oxobutanoic acid + H2O <=> Tetrahydrofolate + 2-Dehydropantoate (R01226, EC 2.1.2.11). Catalysed by 3-methyl-2-oxobutanoate hydroxymethyltransferase: panB (KBP30_28425).
3) 2-Dehydropantoate <=> (R)-Pantoate. Reaction R02472.
4) New starting compound: L-Aspartate => beta-Alanine. L-Aspartate <=> beta-Alanine + CO2 (R00489, EC 4.1.1.11). Catalysed by aspartate 1-decarboxylase: KBP30_06595.
5) (R)-Pantoate + beta-Alanine => Pantothenate. ATP + (R)-Pantoate + beta-Alanine <=> AMP + Diphosphate + Pantothenate (R02473, EC 6.3.2.1). Catalysed by pantoate--beta-alanine ligase: panC (KBP30_18755).

## Reaction sequence 2 (genes listed for only part of it)
1) Pantothenate => D-4'-Phosphopantothenate. ATP + Pantothenate <=> ADP + D-4'-Phosphopantothenate (R03018, EC 2.7.1.33). Catalysed by type I pantothenate kinase: coaA (KBP30_17310).
2) D-4'-Phosphopantothenate => (R)-4'-Phosphopantothenoyl-L-cysteine. Reaction R04230 or R04231.
3) (R)-4'-Phosphopantothenoyl-L-cysteine => Pantetheine 4'-phosphate. Reaction R03269.
4) Pantetheine 4'-phosphate <=> Dephospho-CoA. ATP + Pantetheine 4'-phosphate <=> Diphosphate + Dephospho-CoA (R03035, EC 2.7.7.3). Catalysed by pantetheine-phosphate adenylyltransferase: coaD (KBP30_12995).
5) Dephospho-CoA => CoA. ATP + Dephospho-CoA <=> ADP + CoA (R00130, EC 2.7.1.24). Catalysed by dephospho-CoA kinase: coaE (KBP30_29845).

## Further reactions
- 3-Aminopropanal => beta-Alanine. 3-Aminopropanal + NAD+ + H2O <=> beta-Alanine + NADH + H+ (R00904, EC 1.2.1.3). Catalysed by aldehyde dehydrogenase (NAD+): KBP30_16475, KBP30_18920, KBP30_27865, KBP30_31565, KBP30_37115.
- CoA + Apo-[acyl-carrier protein] => Acyl-carrier protein + Adenosine 3',5'-bisphosphate. CoA + Apo-[acyl-carrier protein] <=> Adenosine 3',5'-bisphosphate + Acyl-carrier protein (R01625, EC 2.7.8.7). Catalysed by holo-[acyl-carrier protein] synthase: KBP30_09290; enterobactin synthetase component D / holo-[acyl-carrier protein] synthase: KBP30_38715.
- Pyruvate => (S)-2-Acetolactate. (S)-2-Acetolactate + CO2 <=> 2 Pyruvate (R00226, EC 2.2.1.6). Catalysed by acetolactate synthase I/II/III large subunit: KBP30_13390, KBP30_25660; acetolactate synthase I/III small subunit: ilvN (KBP30_13385).
- (S)-2-Acetolactate => (R)-2,3-Dihydroxy-3-methylbutanoate. (R)-2,3-Dihydroxy-3-methylbutanoate + NADP+ <=> (S)-2-Acetolactate + NADPH + H+ (R04439, EC 1.1.1.86). Catalysed by ketol-acid reductoisomerase: ilvC (KBP30_13380).
- (R)-2,3-Dihydroxy-3-methylbutanoate => 3-Methyl-2-oxobutanoic acid. (R)-2,3-Dihydroxy-3-methylbutanoate <=> 3-Methyl-2-oxobutanoic acid + H2O (R04441, EC 4.2.1.9). Catalysed by dihydroxy-acid dehydratase: ilvD (KBP30_18610).
- 5,6-Dihydrouracil => 3-Ureidopropionate. 5,6-Dihydrouracil + H2O <=> 3-Ureidopropionate (R02269, EC 3.5.2.2). Catalysed by dihydropyrimidinase: hydA (KBP30_08770).
- 3-Ureidopropionate => beta-Alanine. 3-Ureidopropionate + H2O <=> beta-Alanine + CO2 + Ammonia (R00905, EC 3.5.1.6). Catalysed by beta-ureidopropionase: KBP30_08775, KBP30_08790; beta-ureidopropionase / N-carbamoyl-L-amino-acid hydrolase: KBP30_24265.
- Pantetheine => Pantetheine 4'-phosphate. ATP + Pantetheine <=> ADP + Pantetheine 4'-phosphate (R02971, EC 2.7.1.33). Catalysed by type I pantothenate kinase: coaA.
- N-((R)-Pantothenoyl)-L-cysteine => (R)-4'-Phosphopantothenoyl-L-cysteine. ATP + N-((R)-Pantothenoyl)-L-cysteine <=> ADP + (R)-4'-Phosphopantothenoyl-L-cysteine (R04391, EC 2.7.1.33). Catalysed by type I pantothenate kinase: coaA.

Name of this pathway: Pantothenate and CoA biosynthesis - Streptomyces sp. Go40/10
KEGG pathway stgo00770
Class: Metabolism > Metabolism of cofactors and vitamins

## Modules complete in this genome
- Valine/isoleucine biosynthesis, pyruvate => valine / 2-oxobutanoate => isoleucine (M00019)
- Pantothenate biosynthesis, valine/L-aspartate => pantothenate (M00119)
- Coenzyme A biosynthesis, pantothenate => CoA (M00120)
